Glycerophospholipid metabolism - Bacillus sp. B25(2016b)
KEGG pathway babz00564
Organism: Bacillus sp. B25(2016b) (Prokaryotes > Bacteria > Bacilli > Bacillus)
Derived from the reference map by orthology, which does not show that the pathway is active here.
Only part of this genome's gene assignments is listed here.
Class: Metabolism > Lipid metabolism

Reactions
- Heptaprenylglycerol => Diacetylheptaprenylglycerol. Heptaprenylglycerol + 2 Acetyl-CoA <=> Diacetylheptaprenylglycerol + 2 CoA (R12701, EC 2.3.1.-). Catalysed by heptaprenylglycerol acetyltransferase: BAQ53_24090.
